Histidine metabolism in Yersinia pestis A1122
Subsystem of Path2Models BMID000000140738, a genome-scale metabolic model of Yersinia pestis A1122. It holds 16 reactions and 13 genes.
The model assigns no subsystems; reactions are grouped by the KEGG pathway of their KEGG reaction, so a group may be only a fragment of its pathway. Arrows are two-way because the pipeline did not curate directions.

1. 4-imidazolone-5-propanoate amidohydrolase (MNXR55662_i), EC 3.5.2.7
   H(+) + H2O + 4-Imidazolone-5-propanoate <-> H(+) + N-formimidoyl-L-glutamate(1-)  (intracellular)
   Genes: A1122_16325

2. N-Formimino-L-glutamate formiminohydrolase (MNXR33152_i), EC 3.5.3.8
   H2O + N-formimidoyl-L-glutamate(1-) <-> formamide + L-glutamate  (intracellular)
   Genes: A1122_16330

3. 5-Amino-2-oxopentanoate:2-oxoglutarate aminotransferase (MNXR31722_i), EC 2.6.1.9
   3-(imidazol-4-yl)-2-oxopropyl phosphate(2-) + L-glutamate <-> L-histidinol phosphate(1-) + 2-oxoglutarate  (intracellular)
   Genes: A1122_18165

4. L-Histidinol-phosphate phosphohydrolase (MNXR2969_i), EC 3.1.3.15
   L-histidinol(1+) + phosphate <-> L-histidinol phosphate(1-) + H2O  (intracellular)
   Genes: A1122_18170

5. R04558 (MNXR31741_i), EC 2.4.2.-, 4.1.3.-
   H(+) + D-erythro-1-(imidazol-4-yl)glycerol 3-phosphate(2-) + 5-amino-1-(5-phospho-D-ribosyl)imidazole-4-carboxamide(2-) + L-glutamate <-> 5-[(5-phospho-1-deoxy-D-ribulos-1-ylimino)methylamino]-1-(5-phospho-D-ribosyl)imidazole-4-carboxamide + L-glutamine zwitterion  (intracellular)
   Genes: A1122_18185 or A1122_18175

6. N-(5'-Phospho-D-ribosylformimino)-5-amino-1- (5''-phospho-D-ribosyl)-4-imidazolecarboxamide ketol-isomerase (MNXR4439_i), EC 5.3.1.16
   1-(5-phospho-D-ribosyl)-5-[(5-phospho-D-ribosylamino)methylideneamino]imidazole-4-carboxamide(4-) <-> 5-[(5-phospho-1-deoxy-D-ribulos-1-ylimino)methylamino]-1-(5-phospho-D-ribosyl)imidazole-4-carboxamide  (intracellular)
   Genes: A1122_18180

7. 5-Formiminotetrahydrofolate:L-glutamate N-formiminotransferase (MNXR32839_i), EC 2.1.2.5, 4.3.1.4
   L-glutamate + 5-formimidoyltetrahydrofolate(2-) <-> N-formimidoyl-L-glutamate(1-) + (6S)-5,6,7,8-tetrahydrofolate  (intracellular)
   Genes: A1122_16330

8. 4,5-Dihydro-4-oxo-5-imidazolepropanoate hydro-lyase (MNXR56038_i), EC 4.2.1.49
   H(+) + 4-Imidazolone-5-propanoate <-> H(+) + H2O + trans-urocanate  (intracellular)
   Genes: A1122_05745

9. L-histidine ammonia-lyase (urocanate-forming) (MNXR2963_i), EC 4.3.1.3
   NH4(+) + trans-urocanate <-> L-histidine zwitterion  (intracellular)
   Genes: A1122_05750

10. L-histidine carboxy-lyase (histamine-forming) (MNXR2964_i), EC 4.1.1.22, 4.1.1.28
   H(+) + L-histidine zwitterion <-> CO(2) + histaminium  (intracellular)
   Genes: A1122_19855

11. L-histidinal:NAD+ oxidoreductase (MNXR59227_i), EC 1.1.1.23
   H2O + L-histidinal + NAD(+) <-> 2 H(+) + NADH(2-) + L-histidine zwitterion  (intracellular)
   Genes: A1122_18160

12. L-Histidinol:NAD+ oxidoreductase (MNXR58251_i), EC 1.1.1.23
   H(+) + NADH(2-) + L-histidinal <-> L-histidinol(1+) + NAD(+)  (intracellular)
   Genes: A1122_18160

13. 1-(5-phospho-D-ribosyl)-ATP:diphosphate phospho-alpha-D-ribosyl-transferase (MNXR55088_i), EC 2.4.2.17
   ATP + 5-phosphoribosyl diphosphate <-> diphosphate(3-) + 1-(5-phospho-D-ribosyl)-ATP  (intracellular)
   Genes: A1122_18155

14. Phosphoribosyl-ATP pyrophosphohydrolase (MNXR4426_i), EC 3.6.1.31
   H(+) + diphosphate(3-) + 1-(5-phosphoribosyl)-5'-AMP <-> 1-(5-phospho-D-ribosyl)-ATP + H2O  (intracellular)
   Genes: A1122_18190

15. D-erythro-1-(Imidazol-4-yl)glycerol 3-phosphate hydro-lyase (MNXR3090_i), EC 4.2.1.19
   3-(imidazol-4-yl)-2-oxopropyl phosphate(2-) + H2O <-> D-erythro-1-(imidazol-4-yl)glycerol 3-phosphate(2-)  (intracellular)
   Genes: A1122_18170

16. 1-(5-phospho-D-ribosyl)-AMP 1,6-hydrolase (MNXR4424_i), EC 3.5.4.19
   1-(5-phospho-D-ribosyl)-5-[(5-phospho-D-ribosylamino)methylideneamino]imidazole-4-carboxamide(4-) <-> 1-(5-phosphoribosyl)-5'-AMP + H2O  (intracellular)
   Genes: A1122_18190

Genes: A1122_16330, A1122_16325, A1122_05745, A1122_05750, A1122_19855, A1122_18155, A1122_18160, A1122_18170, A1122_18165, A1122_18180, A1122_18190, A1122_18185, A1122_18175